palmitate biosynthesis I (type I fatty acid synthase) in an organism or community that the file does not name
Subsystem of SRR22360838_bin.1 (ParkinsonLab/Chicken_microbiome), a genome-scale metabolic model of an organism or community that the file does not name. It holds 32 reactions and 4 genes.

1. Butyryl-[acyl-carrier protein]:malonyl-CoA C-acyltransferase(decarboxylating, oxoacyl- and enoyl-reducing), EC 1.3.1.9
   H+ + NADH + But-2-enoyl-[acyl-carrier protein] → NAD + Butyryl-ACP  (cytosol)
   Genes: k141_10443_208_966

2. butyryl-[acyl-carrier protein]:malonyl-[acyl-carrier-protein] C-acyltransferase (decarboxylating), EC 2.3.1.179, 2.3.1.41
   H+ + Butyryl-ACP + Malonyl-acyl-carrierprotein- → CO2 + ACP + 3-Oxohexanoyl-[acp]  (cytosol)
   Genes: k141_5185_2465_3655

3. Malonyl-CoA:[acyl-carrier-protein] S-malonyltransferase, EC 2.3.1.39
   ACP + Malonyl-CoA → CoA + Malonyl-acyl-carrierprotein-  (cytosol)
   Genes: k141_5185_753_1688

4. Octanoyl-[acyl-carrier protein]:malonyl-[acyl-carrier-protein] C-acyltransferase (decarboxylating), EC 2.3.1.179, 2.3.1.41
   H+ + Octanoyl-ACP + Malonyl-acyl-carrierprotein- → CO2 + 3-oxodecanoyl-acp + ACP  (cytosol)
   Genes: k141_5185_2465_3655

5. Tetradecanoyl-[acyl-carrier protein]:malonyl-[acyl-carrier-protein] C-acyltransferase (decarboxylating), EC 2.3.1.179, 2.3.1.41
   H+ + Myristoyl-ACP + Malonyl-acyl-carrierprotein- → CO2 + ACP + 3-oxohexadecanoyl-acp  (cytosol)
   Genes: k141_5185_2465_3655

6. dodecanoyl-[acyl-carrier-protein]:malonyl-[acyl-carrier-protein] C-acyltransferase (decarboxylating), EC 2.3.1.179, 2.3.1.41
   H+ + Dodecanoyl-ACP + Malonyl-acyl-carrierprotein- → CO2 + ACP + 3-oxotetradecanoyl-acp  (cytosol)
   Genes: k141_5185_2465_3655

7. Acyl-[acyl-carrier-protein]:malonyl-[acyl-carrier-protein] C-acyltransferase (decarboxylating), EC 2.3.1.179, 2.3.1.41
   H+ + Malonyl-acyl-carrierprotein- + Acetyl-ACP → CO2 + ACP + Acetoacetyl-ACP  (cytosol)
   Genes: k141_5185_2465_3655

8. Decanoyl-[acyl-carrier protein]:malonyl-[acyl-carrier-protein] C-acyltransferase (decarboxylating), EC 2.3.1.179, 2.3.1.41
   H+ + Decanoyl-ACP + Malonyl-acyl-carrierprotein- → CO2 + ACP + 3-oxododecanoyl-acp  (cytosol)
   Genes: k141_5185_2465_3655

9. hexanoyl-[acyl-carrier protein]:malonyl-[acyl-carrier-protein] C-acyltransferase (decarboxylating), EC 2.3.1.179, 2.3.1.41
   H+ + Hexanoyl-ACP + Malonyl-acyl-carrierprotein- → CO2 + ACP + 3-oxooctanoyl-acp  (cytosol)
   Genes: k141_5185_2465_3655

10. Dodecanoyl-[acyl-carrier protein]:malonyl-CoA C-acyltransferase(decarboxylating, oxoacyl- and enoyl-reducing), EC 1.3.1.9
   H+ + NADH + (2E)-Dodecenoyl-[acp] → NAD + Dodecanoyl-ACP  (cytosol)
   Genes: k141_10443_208_966

11. Dodecanoyl-[acyl-carrier-protein] hydrolase, EC 3.1.2.21
   H2O + Dodecanoyl-ACP → H+ + ACP + ddca  (cytosol)
   Genes: k141_14211_6717_4483

12. (3R)-3-Hydroxybutanoyl-[acyl-carrier-protein] hydro-lyase, EC 4.2.1.59, 4.2.1.58, 4.2.1.60, 4.2.1.61
   D-3-Hydroxyhexanoyl-[acp] ⇌ H2O + (2E)-Hexenoyl-[acp]  (cytosol)

13. Hexanoyl-[acyl-carrier protein]:malonyl-CoA C-acyltransferase(decarboxylating, oxoacyl- and enoyl-reducing), EC 1.3.1.9
   H+ + NADH + (2E)-Hexenoyl-[acp] → NAD + Hexanoyl-ACP  (cytosol)
   Genes: k141_10443_208_966

14. Hexanoyl-[acyl-carrier protein]:oxoacyl- and enoyl-reducing and thioester-hydrolysing), EC 1.3.1.39, 1.3.1.10
   H+ + NADPH + (2E)-Hexenoyl-[acp] → NADP + Hexanoyl-ACP  (cytosol)
   Genes: k141_10443_208_966

15. (3R)-3-Hydroxypalmitoyl-[acyl-carrier-protein] hydro-lyase, EC 4.2.1.59, 4.2.1.58, 4.2.1.60, 4.2.1.61
   R-3-hydroxypalmitoyl-acyl-carrierprotein- ⇌ H2O + (2E)-Hexadecenoyl-[acp]  (cytosol)

16. Hexadecanoyl-[acyl-carrier protein]:malonyl-CoA C-acyltransferase(decarboxylating, oxoacyl- and enoyl-reducing), EC 1.3.1.9
   H+ + NADH + (2E)-Hexadecenoyl-[acp] → NAD + hexadecanoyl-acp  (cytosol)
   Genes: k141_10443_208_966

17. Hexadecanoyl-[acyl-carrier protein:malonyl-CoA C-acyltransferase(decarboxylating, oxoacyl- and enoyl-reducing and thioester-hydrolysing), EC 1.3.1.39, 1.3.1.10
   H+ + NADPH + (2E)-Hexadecenoyl-[acp] → NADP + hexadecanoyl-acp  (cytosol)
   Genes: k141_10443_208_966

18. (3R)-3-Hydroxybutanoyl-[acyl-carrier-protein] hydro-lyase, EC 4.2.1.59, 4.2.1.58, 4.2.1.60, 4.2.1.61
   (R)-3-Hydroxydecanoyl-[acyl-carrier protein] ⇌ H2O + (2E)-Decenoyl-[acp]  (cytosol)

19. Decanoyl-[acyl-carrier protein]:malonyl-CoA C-acyltransferase(decarboxylating, oxoacyl- and enoyl-reducing), EC 1.3.1.9
   H+ + NADH + (2E)-Decenoyl-[acp] → NAD + Decanoyl-ACP  (cytosol)
   Genes: k141_10443_208_966

20. fatty-acyl-ACP hydrolase, EC 3.1.2.14
   H2O + Decanoyl-ACP → H+ + ACP + Decanoate  (cytosol)

21. Decanoyl-[acyl-carrier protein]:malonyl-CoA C-acyltransferase(decarboxylating, oxoacyl- and enoyl-reducing and thioester-hydrolysing), EC 1.3.1.39, 1.3.1.10
   H+ + NADPH + (2E)-Decenoyl-[acp] → NADP + Decanoyl-ACP  (cytosol)
   Genes: k141_10443_208_966

22. (3R)-3-Hydroxybutanoyl-[acyl-carrier-protein] hydro-lyase, EC 4.2.1.59, 4.2.1.58, 4.2.1.60, 4.2.1.61
   (R)-3-Hydroxyoctanoyl-[acyl-carrier protein] → H2O + (2E)-Octenoyl-[acp]  (cytosol)

23. Octanoyl-[acyl-carrier protein]:malonyl-CoA C-acyltransferase(decarboxylating, oxoacyl- and enoyl-reducing), EC 1.3.1.9
   H+ + NADH + (2E)-Octenoyl-[acp] → NAD + Octanoyl-ACP  (cytosol)
   Genes: k141_10443_208_966

24. fatty-acyl-ACP hydrolase, EC 3.1.2.14
   H2O + Octanoyl-ACP → H+ + ACP + octanoate  (cytosol)

25. Octanoyl-[acyl-carrier protein]:malonyl-CoA C-acyltransferase(decarboxylating, oxoacyl- and enoyl-reducing and thioester-hydrolysing), EC 1.3.1.39, 1.3.1.10
   H+ + NADPH + (2E)-Octenoyl-[acp] → NADP + Octanoyl-ACP  (cytosol)
   Genes: k141_10443_208_966

26. (3R)-3-Hydroxypalmitoyl-[acyl-carrier-protein] hydro-lyase, EC 4.2.1.59, 4.2.1.58, 4.2.1.60, 4.2.1.61
   HMA ⇌ H2O + (2E)-Tetradecenoyl-[acp]  (cytosol)

27. Tetradecanoyl-[acyl-carrier protein]:malonyl-CoA C-acyltransferase(decarboxylating, oxoacyl- and enoyl-reducing), EC 1.3.1.9
   H+ + NADH + (2E)-Tetradecenoyl-[acp] → NAD + Myristoyl-ACP  (cytosol)
   Genes: k141_10443_208_966

28. fatty-acyl-ACP hydrolase, EC 3.1.2.14
   H2O + Myristoyl-ACP → H+ + ACP + Myristic acid  (cytosol)

29. Tetradecanoyl-[acyl-carrier protein]:malonyl-CoA C-acyltransferase(decarboxylating, oxoacyl- and enoyl-reducing and thioester-hydrolysing), EC 1.3.1.39, 1.3.1.10
   H+ + NADPH + (2E)-Tetradecenoyl-[acp] → NADP + Myristoyl-ACP  (cytosol)
   Genes: k141_10443_208_966

30. Dodecanoyl-[acyl-carrier protein]: malonyl-CoA C-acyltransferase(decarboxylating, oxoacyl- and enoyl-reducing and thioester-hydrolysing), EC 1.3.1.39, 1.3.1.10
   H+ + NADPH + (2E)-Dodecenoyl-[acp] → NADP + Dodecanoyl-ACP  (cytosol)
   Genes: k141_10443_208_966

31. fatty-acyl-ACP hydrolase, EC 3.1.2.14
   H2O + Octadecanoyl-ACP → H+ + ACP + ocdca  (cytosol)

32. RXN-9548, EC 3.1.2.14
   H2O + Stearoyl-[acyl-carrier protein] → H+ + ACP + ocdca  (cytosol)

Genes: k141_10443_208_966, k141_5185_2465_3655, k141_5185_753_1688, k141_14211_6717_4483